De Novo Triacylglycerol Biosynthesis TG(14:1(9Z)/22:1(13Z)/22:2(13Z,16Z)) (SMP0073458, PW074474)

Organism: Bos taurus
Category: Metabolic

Description
A triglyceride (TG, triacylglycerol, TAG, or triacylglyceride) is an ester derived from glycerol and three fatty acids. Triglycerides are the main constituents of body fat in humans and other animals, as well as vegetable fat. They are also present in the blood to enable the bidirectional transference of adipose fat and blood glucose from the liver, and are a major component of human skin oils (Wikipedia). De novo biosynthesis of triglycerides is also known as the phosphatidic acid pathway, and it is mainly associated with the liver and adipose tissue. All membrane-localized enzymes are coloured dark green in the image. First, dihydroxyacetone phosphate (or glycerone phosphate) from glycolysis is used by the cytosolic enzyme glycerol-3-phosphate dehydrogenase [NAD(+)] to synthesize sn-glycerol 3-phosphate. Second, the mitochondrial outer membrane enzyme glycerol-3-phosphate acyltransferase esterifies an acyl-group to the sn-1 position of sn-glycerol 3-phosphate to form 1-acyl-sn-glycerol 3-phosphate (lysophosphatidic acid or LPA). The next three steps are localized to the endoplasmic reticulum membrane. The enzyme 1-acyl-sn-glycerol-3-phosphate acyltransferase converts LPA into phosphatidic acid (1,2-diacyl-sn-glycerol 3-phosphate) by esterifying an acyl-group to the sn-2 position of the glycerol backbone. Next, magnesium-dependent phosphatidate phosphatase catalyzes the conversion of phosphatidic acid into diacylglycerol. Last, the enzyme diacylglycerol O-acyltransferase synthesizes triacylglycerol from diacylglycerol and a fatty acyl-CoA.

Proteins
Glycerol-3-phosphate dehydrogenase [NAD(+)], cytoplasmic (GPD1, Q5EA88); Dihydroxyacetone phosphate acyltransferase (GNPAT, A4IF87); Lipin 1 (LPIN1, E1BPE8); Diacylglycerol O-acyltransferase 1 (DGAT1, Q8MK44); 1-acyl-sn-glycerol-3-phosphate acyltransferase alpha (AGPAT1, Q95JH2)

Metabolites
Coenzyme A; DG(14:1(9Z)/22:1(13Z)/0:0); Dihydroxyacetone phosphate; Docosadienoyl-CoA; Erucoyl-CoA; Glycerol 3-phosphate; Hydrogen Ion; LPA(14:1(9Z)/0:0); Myristoleoyl-CoA; NAD; NADH; PA(14:1(9Z)/22:1(13Z)); Phosphate; TG(14:1(9Z)/22:1(13Z)/22:2(13Z,16Z)); Water

Reactions and transport
1. NADH + Dihydroxyacetone phosphate + Hydrogen Ion => NAD + Glycerol 3-phosphate; enzyme: Glycerol-3-phosphate dehydrogenase [NAD(+)], cytoplasmic (GPD1)
2. Myristoleoyl-CoA + Glycerol 3-phosphate => Coenzyme A + LPA(14:1(9Z)/0:0); enzyme: Dihydroxyacetone phosphate acyltransferase (GNPAT)
3. Transport: LPA(14:1(9Z)/0:0) [Mitochondrial Outer Membrane] => LPA(14:1(9Z)/0:0) [Endoplasmic Reticulum Membrane]
4. LPA(14:1(9Z)/0:0) + Erucoyl-CoA => Coenzyme A + PA(14:1(9Z)/22:1(13Z)); enzyme: 1-acyl-sn-glycerol-3-phosphate acyltransferase alpha (AGPAT1)
5. Water + PA(14:1(9Z)/22:1(13Z)) => DG(14:1(9Z)/22:1(13Z)/0:0) + Phosphate; enzyme: Lipin 1 (LPIN1)
6. DG(14:1(9Z)/22:1(13Z)/0:0) + Docosadienoyl-CoA => Coenzyme A + TG(14:1(9Z)/22:1(13Z)/22:2(13Z,16Z)); enzyme: Diacylglycerol O-acyltransferase 1 (DGAT1)

Linked pathways
Glycolysis via Dihydroxyacetone phosphate